One subsystem of Lactobacillus kunkeei strain LAni (Tjmoutinho/Lactobacillus), a genome-scale metabolic model of Apilactobacillus kunkeei: 4 reactions and 3 genes.
The model file names no subsystems; reactions are grouped by the subsystem or pathway that their identifiers have in BiGG, VMH, KEGG or MetaCyc, so a group may be only a fragment of its pathway.

1. L-cysteinylglycine dipeptidase, EC 3.4.11.1, 3.4.11.2, 3.4.11.23
   H2O + Cys-Gly <-> Glycine + L-Cysteine  (cytosol)
   Genes: 148814_._11_._peg_._1074

2. glutathione gamma-glutamylaminopeptidase, EC 2.3.2.2, 3.4.19.13
   L-Glutamate + Cys-Gly -> H2O + GSH  (cytosol)

3. Glutathione:hydrogen-peroxide oxidoreductase, EC 1.11.1.9
   H2O2 + 2 GSH -> 2 H2O + Oxidized glutathione  (cytosol)
   Genes: 148814_._11_._peg_._608 or 148814_._11_._peg_._608

4. Thiosulfate:thiol sulfurtransferase, EC 2.8.1.3
   2 GSH + H2S2O3 <-> H+ + Sulfite + Oxidized glutathione + H2S  (cytosol)
   Genes: 148814_._11_._peg_._849

Subsystem: Glutathione metabolism